Valine, leucine, and isoleucine metabolism in Ureaplasma urealyticum 4155
Subsystem of AGORA2 Ureaplasma urealyticum 4155, a genome-scale metabolic model of Ureaplasma urealyticum 4155, version 2.01. It holds 4 reactions.

- H2O + L-leucine + NAD+ <=> 4-methyl-2-oxopentanoate + H+ + NADH + Ammonium in the cytosol. L-leucine:NAD+ oxidoreductase(deaminating) (EC 1.4.1.9), no gene assigned.
- 4-methyl-2-oxopentanoate + CoA + NAD+ <=> CO2 + Isovaleryl-CoA + NADH in the cytosol. 2-oxoisovalerate dehydrogenase (acylating; 4-methyl-2-oxopentaoate) (EC 1.2.1.25), no gene assigned.
- H2O + L-isoleucine + NAD+ <=> 3-methyl-2-oxopentanoate + H+ + NADH + Ammonium in the cytosol. ile-L[c]:nad[c]+ oxidoreductase(deaminating) (EC 1.4.1.9), no gene assigned.
- 3-methyl-2-oxopentanoate + CoA + NAD+ => 2-methylbutanoyl-CoA(4-) + CO2 + NADH in the cytosol. 2-oxoisovalerate dehydrogenase (acylating; 3-methyl-2-oxopentanoate) (EC 1.2.1.25), no gene assigned.